De Novo Triacylglycerol Biosynthesis TG(18:2(9Z,12Z)/22:4(7Z,10Z,13Z,16Z)/18:2(9Z,12Z)) (SMP0024328, PW025203)

Organism: Homo sapiens
Category: Metabolite Pathway / Metabolic

Summary
A triglyceride (TG, triacylglycerol, TAG, or triacylglyceride) is an ester derived from glycerol and three fatty acids. Triglycerides are the main constituents of body fat in humans and other animals, as well as vegetable fat. They are also present in the blood to enable the bidirectional transference of adipose fat and blood glucose from the liver, and are a major component of human skin oils. (Wikipedia) De novo biosynthesis of triglycerides is also known as the phosphatidic acid pathway, and it is mainly associated with the liver and adipose tissue. All membrane-localized enzymes are coloured dark green in the image. First, dihydroxyacetone phosphate (or glycerone phosphate) from glycolysis is used by the cytosolic enzyme glycerol-3-phosphate dehydrogenase [NAD(+)] to synthesize sn-glycerol 3-phosphate. Second, the mitochondrial outer membrane enzyme glycerol-3-phosphate acyltransferase esterifies an acyl-group to the sn-1 position of sn-glycerol 3-phosphate to form 1-acyl-sn-glycerol 3-phosphate (lysophosphatidic acid or LPA). The next three steps are localized to the endoplasmic reticulum membrane. The enzyme 1-acyl-sn-glycerol-3-phosphate acyltransferase converts LPA into phosphatidic acid (1,2-diacyl-sn-glycerol 3-phosphate) by esterifying an acyl-group to the sn-2 position of the glycerol backbone. Next, magnesium-dependent phosphatidate phosphatase catalyzes the conversion of phosphatidic acid into diacylglycerol. Last, the enzyme diacylglycerol O-acyltransferase synthesizes triacylglycerol from diacylglycerol and a fatty acyl-CoA.

Reactions
1. NADH + Dihydroxyacetone phosphate + Hydrogen Ion => NAD + Glycerol 3-phosphate; catalysed by Glycerol-3-phosphate dehydrogenase [NAD(+)], cytoplasmic (GPD1)
2. Linoleoyl-CoA + Glycerol 3-phosphate => Coenzyme A + LPA(18:2(9Z,12Z)/0:0); catalysed by Glycerol-3-phosphate acyltransferase 1, mitochondrial (GPAM)
3. LPA(18:2(9Z,12Z)/0:0) + Adrenoyl-CoA => Coenzyme A + PA(18:2(9Z,12Z)/22:4(7Z,10Z,13Z,16Z)); catalysed by 1-acyl-sn-glycerol-3-phosphate acyltransferase alpha (AGPAT1)
4. PA(18:2(9Z,12Z)/22:4(7Z,10Z,13Z,16Z)) + Water => DG(18:2(9Z,12Z)/22:4(7Z,10Z,13Z,16Z)/0:0) + Phosphate; catalysed by Phosphatidate phosphatase LPIN1 (LPIN1)
5. Linoleoyl-CoA + DG(18:2(9Z,12Z)/22:4(7Z,10Z,13Z,16Z)/0:0) => Coenzyme A + TG(18:2(9Z,12Z)/22:4(7Z,10Z,13Z,16Z)/18:2(9Z,12Z)); catalysed by Diacylglycerol O-acyltransferase 1 (DGAT1)

Linked pathways
Glycolysis via Dihydroxyacetone phosphate

Proteins
Glycerol-3-phosphate acyltransferase 1, mitochondrial (GPAM, Q9HCL2); Glycerol-3-phosphate dehydrogenase [NAD(+)], cytoplasmic (GPD1, P21695); 1-acyl-sn-glycerol-3-phosphate acyltransferase alpha (AGPAT1, Q99943); Diacylglycerol O-acyltransferase 1 (DGAT1, O75907); Phosphatidate phosphatase LPIN1 (LPIN1, Q14693)

Metabolites
Adrenoyl-CoA; Coenzyme A; DG(18:2(9Z,12Z)/22:4(7Z,10Z,13Z,16Z)/0:0); Dihydroxyacetone phosphate; Glycerol 3-phosphate; Hydrogen Ion; LPA(18:2(9Z,12Z)/0:0); Linoleoyl-CoA; NAD; NADH; PA(18:2(9Z,12Z)/22:4(7Z,10Z,13Z,16Z)); Phosphate; TG(18:2(9Z,12Z)/22:4(7Z,10Z,13Z,16Z)/18:2(9Z,12Z)); Water

References
PMID 18238778, PMID 21873652, PMID 16214399, PMID 8944226, PMID 24549054, PMID 7772607, PMID 14702039, PMID 17974005